One subsystem of Path2Models BMID000000142511, a genome-scale metabolic model of Escherichia coli (strain ATCC 9637 / CCM 2024 / DSM 1116 / NCIMB 8666 / NRRL B-766 / W): 29 reactions and 34 genes.
The model assigns no subsystems; reactions are grouped by the KEGG pathway of their KEGG reaction, so a group may be only a fragment of its pathway. Arrows are two-way because the pipeline did not curate directions.

1. 4-(2-carboxyphenyl)-4-oxobutanoyl-CoA dehydratase (cyclizing), EC 4.1.3.36
   H2O + 1,4-dihydroxy-2-naphthoyl-CoA(4-) <-> H(+) + 4-(2'-carboxyphenyl)-4-oxobutyryl-CoA  (intracellular)
   Genes: WFL_12010 or MetaCyc_GJE5_2450_MONOMER

2. O-Succinylbenzoate:CoA ligase (AMP-forming), EC 6.2.1.26
   diphosphate(3-) + AMP + 4-(2'-carboxyphenyl)-4-oxobutyryl-CoA <-> CoA + 2-succinatobenzoate + ATP  (intracellular)
   Genes: WFL_12000 or MetaCyc_GJE5_2448_MONOMER

3. (1R,6R)-6-hydroxy-2-succinylcyclohexa-2,4-diene-1-carboxylate hydrolyase (2-succinylbenzoate-forming), EC 4.2.1.113
   2-succinatobenzoate + H2O <-> (1R,6R)-2-(3-carboxylatopropanoyl)-6-hydroxycyclohexa-2,4-diene-1-carboxylate  (intracellular)
   Genes: WFL_12005 or MetaCyc_GJE5_2449_MONOMER

4. 2-succinyl-6-hydroxy-2,4-cyclohexadiene-1-carboxylate synthase, EC 4.2.99.20
   (1R,6R)-2-(3-carboxylatopropanoyl)-6-hydroxycyclohexa-2,4-diene-1-carboxylate + pyruvate <-> 2-succinyl-5-enolpyruvyl-6-hydroxy-3-cyclohexene-1-carboxylate  (intracellular)
   Genes: WFL_12015 or MetaCyc_GJE5_2451_MONOMER

5. 2-succinyl-5-enolpyruvyl-6-hydroxy-3-cyclohexene-1-carboxylate synthase, EC 2.2.1.9
   H(+) + 2-oxoglutarate + isochorismate(2-) <-> CO(2) + 2-succinyl-5-enolpyruvyl-6-hydroxy-3-cyclohexene-1-carboxylate  (intracellular)
   Genes: WFL_12020 or MetaCyc_GJE5_2452_MONOMER

6. 4-hydroxy-3-polyprenylbenzoate carboxy-lyase, EC 4.1.1.-
   H(+) + 4-Hydroxy-3-polyprenylbenzoate <-> CO(2) + 2-Polyprenylphenol  (intracellular)
   Genes: WFL_12240 or WFL_14380 or WFL_20215

7. 2-polyprenylphenol,NADPH:oxygen oxidoreductase (6-hydroxylating)
   H2O + NADP(+) + 2-Polyprenyl-6-hydroxyphenol <-> H(+) + dioxygen + 2-Polyprenylphenol + NADPH  (intracellular)
   Genes: WFL_20180

8. R04987, EC 1.14.13.-
   3-(all-trans-octaprenyl)benzene-1,2-diol + H2O + NADP(+) <-> H(+) + 2-octaprenylphenol + dioxygen + NADPH  (intracellular)
   Genes: WFL_20180 or MetaCyc_GJE5_4127_MONOMER

9. 3-octaprenyl-4-hydroxybenzoate carboxy-lyase, EC 4.1.1.-
   H(+) + 4-hydroxy-3-octaprenylbenzoate <-> CO(2) + 2-octaprenylphenol  (intracellular)
   Genes: WFL_12240 or WFL_14380 or WFL_20215 or MetaCyc_GJE5_2496_MONOMER or MetaCyc_GJE5_4133_MONOMER

10. all-trans-polyprenyl diphosphate:1,4-dihydroxy-2-naphthoate polyprenyltransferase, EC 2.5.1.74
   1,4-dihydroxy-2-naphthoate + all-trans-Octaprenyl diphosphate <-> diphosphate(3-) + CO(2) + 2-Demethylmenaquinone  (intracellular)
   Genes: WFL_20880

11. S-adenosyl-L-methione:demethylmenaquinone methyltransferase, EC 2.1.1.163
   H(+) + S-adenosyl-L-homocysteine + Menaquinone <-> S-adenosyl-L-methionine + 2-Demethylmenaquinone  (intracellular)
   Genes: WFL_20170

12. S-adenosyl-L-methionine:3-polyprenylcatechol 1-O-methyltransferase, EC 2.1.1.222
   H(+) + S-adenosyl-L-homocysteine + 2-Polyprenyl-6-methoxyphenol <-> S-adenosyl-L-methionine + 2-Polyprenyl-6-hydroxyphenol  (intracellular)
   Genes: WFL_11875

13. S-adenosyl-L-methionine:3-(all-trans-octaprenyl)benzene-1,2-diol 2-O-methyltransferase, EC 2.1.1.222, 2.1.1.64
   H(+) + 2-methoxy-6-(all-trans-octaprenyl)phenol + S-adenosyl-L-homocysteine <-> S-adenosyl-L-methionine + 3-(all-trans-octaprenyl)benzene-1,2-diol  (intracellular)
   Genes: WFL_11875 or MetaCyc_GJE5_2423_MONOMER

14. R08781, EC 2.1.1.114, 2.1.1.64
   S-adenosyl-L-homocysteine + Ubiquinone <-> S-adenosyl-L-methionine + 2-Polyprenyl-3-methyl-5-hydroxy-6-methoxy-1,4-benzoquinone  (intracellular)
   Genes: WFL_11875

15. R08775, EC 1.14.13.-
   H2O + NADP(+) + 2-Polyprenyl-3-methyl-5-hydroxy-6-methoxy-1,4-benzoquinone <-> H(+) + dioxygen + NADPH + 2-Polyprenyl-3-methyl-6-methoxy-1,4-benzoquinone  (intracellular)
   Genes: WFL_03565

16. R08774, EC 2.1.1.201
   S-adenosyl-L-homocysteine + 2-Polyprenyl-3-methyl-6-methoxy-1,4-benzoquinone <-> S-adenosyl-L-methionine + 2-Polyprenyl-6-methoxy-1,4-benzoquinone  (intracellular)
   Genes: WFL_20170

17. R08773, EC 1.14.13.-
   H2O + 2-Polyprenyl-6-methoxy-1,4-benzoquinone <-> dioxygen + 2-Polyprenyl-6-methoxyphenol  (intracellular)
   Genes: WFL_15440

18. R04989, EC 1.14.13.-
   2-methoxy-6-(all-trans-octaprenyl)phenol + dioxygen + NADPH <-> 6-methoxy-2-octaprenyl-1,4-benzoquinone + H2O + NADP(+)  (intracellular)
   Genes: WFL_15440

19. methyltransferase, EC 2.1.1.163, 2.1.1.201
   H(+) + S-adenosyl-L-homocysteine + 2-Octaprenyl-3-methyl-6-methoxy-1,4-benzoquinone <-> S-adenosyl-L-methionine + 6-methoxy-2-octaprenyl-1,4-benzoquinone  (intracellular)
   Genes: WFL_20170

20. R05614, EC 2.1.1.64
   H(+) + S-adenosyl-L-homocysteine + Ubiquinone-8 <-> S-adenosyl-L-methionine + 5-hydroxy-6-methoxy-3-methyl-2-octaprenyl-1,4-benzoquinone  (intracellular)
   Genes: WFL_11875

21. 2-Octaprenyl-3-methyl-6-methoxy-1,4-benzoquinone ,NADPH2:oxygen oxidoreductase, EC 1.14.13.-
   H2O + NADP(+) + 5-hydroxy-6-methoxy-3-methyl-2-octaprenyl-1,4-benzoquinone <-> H(+) + dioxygen + NADPH + 2-Octaprenyl-3-methyl-6-methoxy-1,4-benzoquinone  (intracellular)
   Genes: WFL_03565

22. R06859, EC 2.1.1.163
   H(+) + Phylloquinone + S-adenosyl-L-homocysteine <-> S-adenosyl-L-methionine + demethylphylloquinone  (intracellular)
   Genes: WFL_20170

23. R06858, EC 2.5.1.-
   1,4-dihydroxy-2-naphthoate + Phytyl diphosphate <-> diphosphate(3-) + CO(2) + demethylphylloquinone  (intracellular)
   Genes: WFL_20880

24. Polyisopentenylpyrolinate:4-hydroxybenzoate nonaprenyltransferase, EC 2.5.1.-, 2.5.1.39
   H(+) + diphosphate(3-) + 4-Hydroxy-3-polyprenylbenzoate <-> 4-hydroxybenzoate + all-trans-Polyprenyl diphosphate  (intracellular)
   Genes: WFL_21425

25. chorismate pyruvate-lyase (4-hydroxybenzoate-forming), EC 4.1.3.40
   4-hydroxybenzoate + pyruvate <-> chorismate(2-)  (intracellular)
   Genes: WFL_21420 or MetaCyc_GJE5_4392_MONOMER

26. chorismate hydroxymutase, EC 5.4.4.2, 5.4.99.6
   chorismate(2-) <-> isochorismate(2-)  (intracellular)
   Genes: WFL_03220 or WFL_12025 or MetaCyc_GJE5_647_MONOMER or MetaCyc_GJE5_2453_MONOMER

27. all-trans-octaprenyl-diphosphate:4-hydroxybenzoate 3-octaprenyltransferase, EC 2.5.1.-, 2.5.1.39
   4-hydroxybenzoate + all-trans-Octaprenyl diphosphate <-> diphosphate(3-) + 4-hydroxy-3-octaprenylbenzoate  (intracellular)
   Genes: WFL_21425 or MetaCyc_GJE5_4393_MONOMER

28. L-tyrosine:2-oxoglutarate aminotransferase, EC 2.6.1.1, 2.6.1.5, 2.6.1.57, 2.6.1.9
   2-oxoglutarate + L-tyrosine zwitterion <-> 3-(4-hydroxyphenyl)pyruvate + L-glutamate  (intracellular)
   Genes: WFL_10680 or WFL_21490

29. 1,4-dihydroxy-2-naphthoyl-CoA hydrolase, EC 3.1.2.28
   H2O + 1,4-dihydroxy-2-naphthoyl-CoA(4-) <-> H(+) + CoA + 1,4-dihydroxy-2-naphthoate  (intracellular)
   Genes: MetaCyc_GJE5_790_MONOMER

Genes: WFL_12015, MetaCyc_GJE5_2451_MONOMER, WFL_12010, MetaCyc_GJE5_2450_MONOMER, WFL_12000, MetaCyc_GJE5_2448_MONOMER, WFL_12005, MetaCyc_GJE5_2449_MONOMER, WFL_12020, MetaCyc_GJE5_2452_MONOMER, WFL_11875, MetaCyc_GJE5_2423_MONOMER, WFL_20180, MetaCyc_GJE5_4127_MONOMER, WFL_12240, WFL_14380, WFL_20215, MetaCyc_GJE5_2496_MONOMER, MetaCyc_GJE5_4133_MONOMER, WFL_21420, MetaCyc_GJE5_4392_MONOMER, WFL_03220, WFL_12025, MetaCyc_GJE5_647_MONOMER, MetaCyc_GJE5_2453_MONOMER, WFL_21425, MetaCyc_GJE5_4393_MONOMER, WFL_20170, WFL_20880, WFL_15440, WFL_03565, WFL_10680, WFL_21490, MetaCyc_GJE5_790_MONOMER

Subsystem: Ubiquinone and other terpenoid-quinone biosynthesis